Generated by homology with MetaCyc database (JunGeng/Microbiota-D3): (5Z)-dodecenoate biosynthesis I
Organism: Oribacterium sinus F0268
4 reactions and 5 genes.

reaction | equation | compartment | EC | gene rule | PMID
RXN-9655: (R)3-hydroxydecenoyl-[acp]-[acyl-carrier protein]hydro-lyase (trans-Delta2-decenoyl-[acyl-carrier-protein]-forming);(R)-3-hydroxydecanoyl-[acp] dehydratase;(3R)-3-hydroxydecanoyl-[acyl-carrier protein] dehydratase;3-hydroxydecanoyl-[acp] dehydrase;(3R)-3-hydroxydecanoyl-[acp] dehydratase;3-hydroxydecanoyl-[acyl-carrier-protein] dehydratase | (R)-3-Hydroxydecanoyl-[acyl-carrier protein] → O-(S-2E-decenoylpantetheine-4'-phosphoryl)-L-serine residue + H2O | system | 2.3.1.86, 2.3.1.85, 4.2.1.59 | WP_007157588.1 | -
5.3.3.14-RXN: trans-2-decenoyl-ACP isomerase;(2E)-dec-2-enoyl-[acp] isomerase;trans-2-decenoyl-[acyl-carrier-protein] isomerase;trans-2-decenoyl-[acyl-carrier protein] isomerase | O-(S-2E-decenoylpantetheine-4'-phosphoryl)-L-serine residue ⇌ Cis-delta-3-decenoyl-ACPs | system | 5.3.3.14 | WP_007157588.1 or WP_050768775.1 | -
RXN0-2141: (5Z)-3-oxo-dodec-5-enoyl-[acp] synthase;beta-keto-cis-Delta5-dodecenoyl-[acp] synthase | Cis-delta-3-decenoyl-ACPs + Malonyl-acyl-carrierprotein- + H+ → Acyl carrier protein + CO2 + O-[S-3-oxo-(5Z-dodecenoylpantetheine)-4'-phosphoryl]-L-serine residue | system | 2.3.1.179, 2.3.1.41 | WP_040649262.1 | 11566998
RXN0-2142: 3-oxo-cis-Delta5-dodecenoyl-[acp] reductase | NADPH + H+ + O-[S-3-oxo-(5Z-dodecenoylpantetheine)-4'-phosphoryl]-L-serine residue → NADP+ + O-[S-(3R)-hydroxy-(5Z)-dodecenoylpantetheine-4'-phosphoryl]-L-serine residue | system | 1.1.1.100 | WP_007157590.1 or WP_040648230.1 | -

Genes: WP_007157588.1, WP_050768775.1, WP_040649262.1, WP_007157590.1, WP_040648230.1